One subsystem of Carter_MODEL (jplfaria/play), a genome-scale metabolic model of an organism or community that the file does not name: 13 reactions.
The model file names no subsystems; reactions are grouped by the subsystem or pathway that their identifiers have in BiGG, VMH, KEGG or MetaCyc, so a group may be only a fragment of its pathway.

reaction | equation | compartment | EC | gene rule | PMID
CTP:D-glucose-1-phosphate cytidylyltransferase | CTP + Glucose-1-phosphate <=> PPi + CDP-glucose | c | - | - | -
ATP:alpha-D-glucose-1-phosphate adenyltransferase | ATP + Glucose-1-phosphate <=> PPi + ADPglucose | c | - | - | -
ADP-glucose:1,4-alpha-D-glucan 4-alpha-D-glucosyltransferase | ADPglucose + Amylose <=> ADP + Amylose | c | - | - | -
1,4-alpha-D-Glucan:1,4-alpha-D-glucan 4-alpha-D-glycosyltransferase | Amylose + D-Glucose <=> Maltose | c | - | - | -
ATP:alpha-maltose 1-phosphotransferase | ATP + Maltose <=> ADP + 4-O-alpha-D-glucopyranosyl-1-O-phosphonato-alpha-D-glucopyranose | c | - | - | -
alpha-maltose 1-phosphate:(1->4)-alpha-D-glucan 4-alpha-D-maltosyltransferase | 4-O-alpha-D-glucopyranosyl-1-O-phosphonato-alpha-D-glucopyranose + Amylose <=> Phosphate + 3 Amylose | c | - | - | -
UDP-glucose:glycogen 4-alpha-D-glucosyltransferase | UDP-glucose + Amylose <=> UDP + Amylose | c | - | - | -
1,4-alpha-D-Glucan:1,4-alpha-D-glucan | Amylose <=> Starch | c | - | - | -
1,4-alpha-D-Glucan glucanohydrolase | Starch + H2O <=> Dextrin + Starch | c | - | - | -
Trehalose-6-phosphate phosphohydrolase | Trehalose 6-phosphate + H2O <=> TRHL + Phosphate | c | - | - | -
alpha,alpha-Trehalose glucohydrolase | TRHL + H2O <=> 2 D-Glucose | c | - | - | -
1,4-alpha-D-Glucan 1-alpha-D-glucosylmutase | Maltodextrin <=> 4-alpha-D-(1,4-alpha-D-Glucanosyl)n trehalose | c | - | - | -
beta-D-Glucoside glucohydrolase | CELB + H2O <=> 2 beta-D-Glucose | c | - | - | -

Subsystem: Starch and sucrose metabolism